Lactobacillus salivarius strain CCuG47171 (Tjmoutinho/Lactobacillus): Exchange and demand reactions
Organism: Ligilactobacillus salivarius
89 reactions.

Boundary reactions, extracellular, both ways: H+; L-methionine R-oxide; Pb; Glycine; L-alanylglycine; ala-L-Thr-L; ala-L-glu-L; Salicin; Cd2+; GLUM; D-Fructose; H2O; L-Glutamate; Na+; Cu2+; Glycerol-3-phosphate; D-Mannitol; Cys-Gly; NH3; Maltose; Glycerol; Gly-Met; Phosphate; L-Methionine; Zn2+; ala-L-asp-L; Sucrose; Dulcose; Gly-Phe; D-Serine; L-Serine; D-Methionine; N-Acetyl-D-glucosamine; Butyro-betaine; Gly-Cys; Ursin; XAN; Gly-Gln; Riboflavin; Sorbitol; D-Alanine; Mg; L-Malate; D-Mannose; L-Lysine; BET; Gly-Tyr; fe3; Mn2+; Co2+; ARSENOBETAINE; L-Methionine S-oxide; Cl-; 2-Oxoglutarate; Hg2+; Ala-Leu; gly-asp-L; D-Glucose; TRHL; HYXN; crotonobetaine; gly-pro-L; Gly-Leu; BIOT; O2; gly-glu-L; Ala-Gln; Uracil; met-L-ala-L; gly-asn-L; K+; Ala-His; CELB; CO2; Sulfate; L-Tryptophan; Menaquinone 7; ocdca; Nicotinamide ribonucleotide; PAN; L-Valine; Spermidine; Folate; Thiamin; L-Isoleucine; Lanosterol; Ca2+; Heme.

Boundary reactions, cytosol, both ways: Biomass.